One subsystem of Plasmodium vivax Sal-1_GCF_000002415.2.seed (wupeng1998/PEAR), a genome-scale metabolic model of Plasmodium vivax: 14 reactions and 15 genes.
The model file names no subsystems; reactions are grouped by the subsystem or pathway that their identifiers have in BiGG, VMH, KEGG or MetaCyc, so a group may be only a fragment of its pathway.

- ATP + Oxaloacetate -> ADP + CO2 + Phosphoenolpyruvate in the cytosol. ATP:oxaloacetate carboxy-lyase (transphosphorylating;phosphoenolpyruvate-forming) (EC 4.1.1.49), encoded by XP_001614206.1.
- 2-Phospho-D-glycerate <-> H2O + Phosphoenolpyruvate in the cytosol. 2-phospho-D-glycerate hydro-lyase (phosphoenolpyruvate-forming) (EC 4.2.1.11), encoded by XP_001614471.1.
- ATP + CoA + Acetate -> ADP + Phosphate + Acetyl-CoA in the cytosol. Acetate:CoA ligase (ADP-forming) (EC 6.2.1.13), encoded by XP_001616599.1.
- Acetyl-CoA + Dihydrolipoamide <-> CoA + S-Acetyldihydrolipoamide in the cytosol. acetyl-CoA:enzyme N6-(dihydrolipoyl)lysine S-acetyltransferase (EC 2.3.1.12), encoded by XP_001612741.1.
- Lipoamide + 2-Hydroxyethyl-ThPP <-> TPP + S-Acetyldihydrolipoamide in the cytosol. 2-(alpha-Hydroxyethyl)thiamine diphosphate:lipoamide (EC 1.2.4.1), encoded by XP_001615360.1 and XP_001615928.1.
- Pyruvate + TPP + H+ -> CO2 + 2-Hydroxyethyl-ThPP in the cytosol. pyruvate:thiamin diphosphate acetaldehydetransferase (decarboxylating) (EC 1.2.4.1, 2.2.1.6, 4.1.1.1), encoded by XP_001615360.1 and XP_001615928.1.
- TPP + Acetaldehyde -> 2-Hydroxyethyl-ThPP in the cytosol. rxn00544 (EC 4.1.1.1), no gene assigned.
- ATP + Pyruvate -> ADP + Phosphoenolpyruvate + H+ in the cytosol. ATP:pyruvate 2-O-phosphotransferase (EC 2.7.1.40), encoded by XP_001616277.1 or XP_001608406.1.
- beta-D-Glucose 6-phosphate <-> D-fructose-6-phosphate in the cytosol. beta-D-Glucose 6-phosphate ketol-isomerase (EC 5.3.1.9), encoded by XP_001616614.1.
- Glyceraldehyde3-phosphate <-> Glycerone-phosphate in the cytosol. D-glyceraldehyde-3-phosphate aldose-ketose-isomerase (EC 5.3.1.1), encoded by XP_001615992.1 or XP_001614990.1 or XP_001614525.1.
- 2-Phospho-D-glycerate <-> 3-Phosphoglycerate in the cytosol. 2-Phospho-D-glycerate 2,3-phosphomutase (EC 5.4.2.1, 5.4.2.11, 5.4.2.12), encoded by XP_001615319.1.
- ATP + 3-Phosphoglycerate <-> ADP + 1,3-Bisphospho-D-glycerate in the cytosol. ATP:3-phospho-D-glycerate 1-phosphotransferase (EC 2.7.2.3), encoded by XP_001614757.1.
- ATP + CoA + Acetate -> PPi + AMP + Acetyl-CoA + H+ in the cytosol. Acetate:CoA ligase (AMP-forming) (EC 6.2.1.1), encoded by XP_001616287.1.
- D-glucose-6-phosphate -> Glucose-1-phosphate in the cytosol. alpha-D-Glucose 1-phosphate 1,6-phosphomutase (EC 5.4.2.2, 5.4.2.5), no gene assigned.

Genes: XP_001614206.1, XP_001615360.1, XP_001615928.1, XP_001616599.1, XP_001616277.1, XP_001608406.1, XP_001616614.1, XP_001615992.1, XP_001614990.1, XP_001614525.1, XP_001612741.1, XP_001614757.1, XP_001615319.1, XP_001614471.1, XP_001616287.1

Subsystem: Glycolysis / Gluconeogenesis